Streptomycin biosynthesis in an organism or community that the file does not name
Subsystem of 1121114.32.PATRIC.KEGGprot.bhi (csbl/cdifficile_diet_interactions), a genome-scale metabolic model of an organism or community that the file does not name. It holds 6 reactions and 36 genes.
The model file names no subsystems; reactions are grouped by the subsystem or pathway that their identifiers have in BiGG, VMH, KEGG or MetaCyc, so a group may be only a fragment of its pathway.
Identifiers like aqt:FN924_18570 are KEGG genes, often of other species, which seem to stand in for this genome's matching genes.

- ATP + D-Glucose <-> D-glucose-6-phosphate + ADP + H+ in the cytosol. Hexokinase (EC 2.7.1.1, 2.7.1.2), encoded by aqt:FN924_18570 or bpro:PMF13cell1_00799 or fmo:C4N19_01680 or pbj:VN24_22950 or bpro:PMF13cell1_05332 or tex:Teth514_1432 or cth:Cthe_0390 or brh:RBRH_01407 or twi:Thewi_0099 or ctx:Clo1313_1831 or nso:NIASO_15750 or rgu:A4W93_04245 or cfu:CFU_1446 or noo:FE634_13835 or bfm:BP422_03770 or bbe:BBR47_17180 or bpro:PMF13cell1_04845.
- NAD + L-Inositol <-> 2-Inosose + NADH + H+ in the cytosol. myo-Inositol:NAD+ 2-oxidoreductase (EC 1.1.1.18), encoded by crs:FQB35_04075 or muh:HYN43_022425 or bprl:CL2_16460 or byl:A4V09_15275 or pbd:PBOR_11980 or msv:Mesil_2654 or bpro:PMF13cell1_05542 or abao:BEQ56_03070 or bpro:PMF13cell1_02371 or acac:EYQ97_04335 or bpro:PMF13cell1_05550 or str:Sterm_4014 or bpro:PMF13cell1_05204 or cthd:CDO33_05895.
- Glucose-1-phosphate + TTP <-> PPi + dTDPglucose in the cytosol. Dttp:Alpha-D-Glucose-1-Phosphate Thymidylyltransferase (EC 2.7.7.24), encoded by bpro:PMF13cell1_04309.
- dTDPglucose -> dTDP-4-oxo-6-deoxy-D-glucose + H2O in the cytosol. Dtdp-Glucose 4,6-Dehydratase (EC 4.2.1.46), encoded by bpro:PMF13cell1_04312.
- dTDP-4-oxo-6-deoxy-D-glucose <-> dTDP-4-oxo-L-rhamnose in the cytosol. dTDP-4-dehydro-6-deoxy-D-glucose 3,5-epimerase (EC 5.1.3.13), encoded by bpro:PMF13cell1_04978.
- NADPH + H+ + dTDP-4-oxo-L-rhamnose <-> dTDP-rhamnose + NADP in the cytosol. Dtdp-4-Dehydrorhamnose Reductase (EC 1.1.1.133), encoded by cbol:CGC65_13100 or bpro:PMF13cell1_04310.

Genes: aqt:FN924_18570, bpro:PMF13cell1_00799, fmo:C4N19_01680, pbj:VN24_22950, bpro:PMF13cell1_05332, tex:Teth514_1432, cth:Cthe_0390, brh:RBRH_01407, twi:Thewi_0099, ctx:Clo1313_1831, nso:NIASO_15750, rgu:A4W93_04245, cfu:CFU_1446, noo:FE634_13835, bfm:BP422_03770, bbe:BBR47_17180, bpro:PMF13cell1_04845, bpro:PMF13cell1_04312, crs:FQB35_04075, muh:HYN43_022425, bprl:CL2_16460, byl:A4V09_15275, pbd:PBOR_11980, msv:Mesil_2654, bpro:PMF13cell1_05542, abao:BEQ56_03070, bpro:PMF13cell1_02371, acac:EYQ97_04335, bpro:PMF13cell1_05550, str:Sterm_4014, bpro:PMF13cell1_05204, cthd:CDO33_05895, bpro:PMF13cell1_04978, cbol:CGC65_13100, bpro:PMF13cell1_04310, bpro:PMF13cell1_04309